Cationic antimicrobial peptide (CAMP) resistance - Chlamydia trachomatis L2/25667R
KEGG pathway ctrr01503
Organism: Chlamydia trachomatis L2/25667R (Prokaryotes > Bacteria > Chlamydiota > Chlamydia)
Genes are placed on KEGG's reference pathway by orthology. The organism may not use every step.
Only part of this genome's gene assignments is listed here.
Class: Human Diseases > Drug resistance: antimicrobial

Cationic antimicrobial peptides (CAMPs) play an important role in host defense against microbial infection and are key components of the innate immune response. These are found among all classes of life ranging from prokaryotes to humans. In addition to the natural peptides, thousands of synthetic variants have been produced. CAMPs weaken the integrity of the bacterial inner and outer membranes and subsequently kill bacterial cells. On the other hand, bacteria have developed a number of mechanisms against CAMPs. These resistance mechanisms include decreased affinity to CAMPs by substitution of anionic cell surface constituents with cationic molecules; biosynthesis and crosslinking of cell envelope components; external trapping mechanisms that bind or neutralize the CAMPs by direct secretion of proteins, or the release of CAMPs binding molecules from the host cell surface; membrane efflux pumps; and production of peptidases.

Interactions and regulation (reference wiring, genes placed by orthology):
* L225667R_00560 [lpxA] activates KDO2-lipid A.

Genes:
* L225667R_00560: UDP-N-acetylglucosamine acyltransferase [K00677; EC 2.3.1.129]
* L225667R_00274: N-acetylmuramoyl-l-alanine amidase I [K01448; EC 3.5.1.28]
* L225667R_00877: serine endoprotease [K04771; EC 3.4.21.107]
